AGORA2 Staphylococcus epidermidis NIHLM018: Transport, extracellular
Organism: Staphylococcus epidermidis NIHLM018
170 reactions and 140 genes.

1. 2-Oxobutanoate transport via proton symport, reversible
   2-Oxobutanoate [extracellular space] + H+ [extracellular space] <=> 2-Oxobutanoate [cytosol] + H+ [cytosol]

2. Acetaldehyde Reversible Transport
   Acetaldehyde [extracellular space] <=> Acetaldehyde [cytosol]

3. N-Acetyl-D-glucosamine transport via PEP:Pyr PTS, EC 2.7.1.69
   N-acetyl-D-glucosamine [extracellular space] + Phosphoenolpyruvate [cytosol] => N-acetyl-D-glucosamine 6-phosphate(2-) [cytosol] + Pyruvate [cytosol]
   Genes: HMPREF9979_RS01180 and HMPREF9979_RS08570 and HMPREF9979_RS08570 and unknown gene

4. R acetoin diffusion
   (R)-Acetoin [extracellular space] <=> (R)-Acetoin [cytosol]

5. acetate transporter
   Acetate [extracellular space] <=> Acetate [cytosol]

6. Adenosine Transport Cnt3
   Adenosine [extracellular space] + H+ [extracellular space] <=> Adenosine [cytosol] + H+ [cytosol]
   Genes: HMPREF9979_RS02345

7. Adenosylcobalamin transport via ABC system
   Adenosylcobalamin [extracellular space] + ATP [cytosol] + H2O [cytosol] => Adenosylcobalamin [cytosol] + ADP [cytosol] + H+ [cytosol] + phosphate [cytosol]
   Genes: 979215.3.1881_55.peg

8. 2-oxoglutarate reversible transport via symport
   2-Oxoglutarate [extracellular space] + H+ [extracellular space] <=> 2-Oxoglutarate [cytosol] + H+ [cytosol]
   Genes: HMPREF9979_RS05250

9. L-alanyl-L-aspartate transport via ABC system
   L-alanyl-L-aspartate [extracellular space] + ATP [cytosol] + H2O [cytosol] => ADP [cytosol] + L-alanyl-L-aspartate [cytosol] + H+ [cytosol] + phosphate [cytosol]
   Genes: HMPREF9979_RS00195 or HMPREF9979_RS00185 or HMPREF9979_RS00190 or HMPREF9979_RS05470 or HMPREF9979_RS00200

10. L-alanyl-L-glutamine transport via ABC system
   L-alanyl-L-glutamine [extracellular space] + ATP [cytosol] + H2O [cytosol] => ADP [cytosol] + L-alanyl-L-glutamine [cytosol] + H+ [cytosol] + phosphate [cytosol]
   Genes: HMPREF9979_RS00195 or HMPREF9979_RS00185 or HMPREF9979_RS00190 or HMPREF9979_RS05470 or HMPREF9979_RS00200

11. L-alanyl-L-glutamate transport via ABC system
   L-alanyl-L-glutamate [extracellular space] + ATP [cytosol] + H2O [cytosol] => ADP [cytosol] + L-alanyl-L-glutamate [cytosol] + H+ [cytosol] + phosphate [cytosol]
   Genes: HMPREF9979_RS00195 or HMPREF9979_RS00185 or HMPREF9979_RS00190 or HMPREF9979_RS05470 or HMPREF9979_RS00200

12. L-alanylglycine transport via ABC system
   L-alanylglycine [extracellular space] + ATP [cytosol] + H2O [cytosol] => ADP [cytosol] + L-alanylglycine [cytosol] + H+ [cytosol] + phosphate [cytosol]
   Genes: HMPREF9979_RS00195 or HMPREF9979_RS00185 or HMPREF9979_RS00190 or HMPREF9979_RS05470 or HMPREF9979_RS00200

13. L-alanyl-L-histidine transport via ABC system
   L-alanyl-L-histidine [extracellular space] + ATP [cytosol] + H2O [cytosol] => ADP [cytosol] + L-alanyl-L-histidine [cytosol] + H+ [cytosol] + phosphate [cytosol]
   Genes: HMPREF9979_RS00195 or HMPREF9979_RS00185 or HMPREF9979_RS00190 or HMPREF9979_RS05470 or HMPREF9979_RS00200

14. L-alanyl-L-leucine transport via ABC system
   L-alanyl-L-leucine [extracellular space] + ATP [cytosol] + H2O [cytosol] => ADP [cytosol] + L-alanyl-L-leucine [cytosol] + H+ [cytosol] + phosphate [cytosol]
   Genes: HMPREF9979_RS00195 or HMPREF9979_RS00185 or HMPREF9979_RS00190 or HMPREF9979_RS05470 or HMPREF9979_RS00200

15. Transport of Alanine via Pat4
   L-alanine [extracellular space] <=> L-alanine [cytosol]
   Genes: 979215.3.705.peg or 979215.3.1008.peg or 979215.3.1147.peg

16. L-alanyl-L-threonine transport via ABC system
   L-alanyl-L-threonine [extracellular space] + ATP [cytosol] + H2O [cytosol] => ADP [cytosol] + L-alanyl-L-threonine [cytosol] + H+ [cytosol] + phosphate [cytosol]
   Genes: HMPREF9979_RS00195 or HMPREF9979_RS00185 or HMPREF9979_RS00190 or HMPREF9979_RS05470 or HMPREF9979_RS00200

17. L-alanine transport in via proton symport
   L-alanine [extracellular space] + H+ [extracellular space] => L-alanine [cytosol] + H+ [cytosol]
   Genes: HMPREF9979_RS09375

18. arbutin transport via PEP:Pyr PTS
   Arbutin [extracellular space] + Phosphoenolpyruvate [cytosol] => Arbutin 6-phosphate [cytosol] + Pyruvate [cytosol]
   Genes: unknown gene and HMPREF9979_RS01180 and unknown genes

19. arsenobetaine transport in via ABC system
   Arsenobetaine [extracellular space] + ATP [cytosol] + H2O [cytosol] => ADP [cytosol] + Arsenobetaine [cytosol] + H+ [cytosol] + phosphate [cytosol]
   Genes: unknown gene and HMPREF9979_RS10720 and unknown gene

20. arsenobetaine transport in via proton symport
   Arsenobetaine [extracellular space] + H+ [extracellular space] <=> Arsenobetaine [cytosol] + H+ [cytosol]
   Genes: HMPREF9979_RS05215 or HMPREF9979_RS09410

21. arsenite transport via diffusion
   arsenite [extracellular space] <=> arsenite [cytosol]
   Genes: HMPREF9979_RS02585 or HMPREF9979_RS02590 or HMPREF9979_RS01010

22. Arsenate transport via permease
   arsenate [extracellular space] <=> arsenate [cytosol]
   Genes: HMPREF9979_RS01010 or HMPREF9979_RS02590 or HMPREF9979_RS02585

23. L-aspartate reversible transport via proton symport
   L-aspartate [extracellular space] + H+ [extracellular space] <=> L-aspartate [cytosol] + H+ [cytosol]
   Genes: HMPREF9979_RS07990

24. Benzamide transport via proton symport
   Benzamide [extracellular space] + H+ [extracellular space] <=> Benzamide [cytosol] + H+ [cytosol]

25. beta-glucuronidase reaction product export Benzoate
   benzoate [cytosol] => benzoate [extracellular space]

26. Calcium transport via proton antiport, irreversible
   calcium(2+) [extracellular space] + H+ [cytosol] => calcium(2+) [cytosol] + H+ [extracellular space]

27. cadmium transport out via ABC system, EC 3.6.3.3, 3.6.3.46
   ATP [cytosol] + Cadmium [cytosol] + H2O [cytosol] => ADP [cytosol] + Cadmium [extracellular space] + H+ [cytosol] + phosphate [cytosol]
   Genes: HMPREF9979_RS01045 or HMPREF9979_RS04380

28. L-cysteinylglycine transport via ABC system
   ATP [cytosol] + L-cysteinylglycine [extracellular space] + H2O [cytosol] => ADP [cytosol] + L-cysteinylglycine [cytosol] + H+ [cytosol] + phosphate [cytosol]
   Genes: HMPREF9979_RS00195 or HMPREF9979_RS00185 or HMPREF9979_RS00190 or HMPREF9979_RS05470 or HMPREF9979_RS00200

29. choline transport via ABC system
   ATP [cytosol] + Choline [extracellular space] + H2O [cytosol] => ADP [cytosol] + Choline [cytosol] + H+ [cytosol] + phosphate [cytosol]
   Genes: ((HMPREF9979_RS08220 or HMPREF9979_RS05385) and (HMPREF9979_RS05395 or HMPREF9979_RS08230) and (HMPREF9979_RS05400 or HMPREF9979_RS08235) and (HMPREF9979_RS08225 or HMPREF9979_RS05390)) or HMPREF9979_RS10725

30. choline transport via proton symport, reversible
   Choline [extracellular space] + H+ [extracellular space] <=> Choline [cytosol] + H+ [cytosol]
   Genes: HMPREF9979_RS06530

31. Choline ABC transport
   ATP [cytosol] + Choline sulfate [extracellular space] + H2O [cytosol] => ADP [cytosol] + Choline sulfate [cytosol] + H+ [cytosol] + phosphate [cytosol]
   Genes: (HMPREF9979_RS05385 or HMPREF9979_RS08220) and (HMPREF9979_RS05395 or HMPREF9979_RS08230) and (HMPREF9979_RS05390 or HMPREF9979_RS08225) and (HMPREF9979_RS05400 or HMPREF9979_RS08235)

32. CO2 Transporter via Diffusion
   CO2 [extracellular space] <=> CO2 [cytosol]

33. cobalt transport in/out via permease (no H+)
   Co2+ [cytosol] <=> Co2+ [extracellular space]
   Genes: HMPREF9979_RS07830 or HMPREF9979_RS07960

34. L-carnitine transport via ABC system
   ATP [cytosol] + L-Carnitine [extracellular space] + H2O [cytosol] => ADP [cytosol] + L-Carnitine [cytosol] + H+ [cytosol] + phosphate [cytosol]
   Genes: (HMPREF9979_RS08230 or HMPREF9979_RS05395) and (HMPREF9979_RS05390 or HMPREF9979_RS08225) and (HMPREF9979_RS08235 or HMPREF9979_RS05400) and (HMPREF9979_RS08220 or HMPREF9979_RS05385)

35. Crotono-betaine ABC transport
   ATP [cytosol] + crotonobetaine [extracellular space] + H2O [cytosol] => ADP [cytosol] + crotonobetaine [cytosol] + H+ [cytosol] + phosphate [cytosol]
   Genes: unknown gene and HMPREF9979_RS10720 and unknown gene

36. L-cysteine reversible transport via proton symport
   L-cysteine [extracellular space] + H+ [extracellular space] <=> L-cysteine [cytosol] + H+ [cytosol]

37. Cytidine Transport in via Proton Symport, Reversible
   Cytidine [extracellular space] + H+ [extracellular space] <=> Cytidine [cytosol] + H+ [cytosol]
   Genes: HMPREF9979_RS02345

38. diacetyl transport out via proton antiport
   Diacetyl [cytosol] + H+ [extracellular space] => Diacetyl [extracellular space] + H+ [cytosol]

39. deoxyadenosine transport in via proton symport reversible
   2-deoxyadenosine [extracellular space] + H+ [extracellular space] <=> 2-deoxyadenosine [cytosol] + H+ [cytosol]
   Genes: HMPREF9979_RS02345 and unknown gene

40. D-Alanine Transport via Proton Symport
   D-alanine [extracellular space] + H+ [extracellular space] <=> D-alanine [cytosol] + H+ [cytosol]
   Genes: (HMPREF9979_RS08170 or EQW00_RS02040 or HMPREF9979_RS06700 or HMPREF9979_RS06065 or WP_001830761.1) or HMPREF9979_RS09375 or ((HMPREF9979_RS08170 or HMPREF9979_RS06700 or EQW00_RS02040 or HMPREF9979_RS06065 or WP_001830761.1) and unknown gene)

41. deoxycytidine transport in via proton symport reversible
   Deoxycytidine [extracellular space] + H+ [extracellular space] <=> Deoxycytidine [cytosol] + H+ [cytosol]
   Genes: HMPREF9979_RS02345

42. Dextrin uptake via ABC transporter
   ATP [cytosol] + Dextrin [extracellular space] + H2O [cytosol] => ADP [cytosol] + Dextrin [cytosol] + H+ [cytosol] + phosphate [cytosol]

43. Gemcitabine (2,2-difluorodeoxycytidine) Purine nucleoside ABC transporter
   ATP [cytosol] + Gemcitabine [extracellular space] + H2O [cytosol] => ADP [cytosol] + Gemcitabine [cytosol] + H+ [cytosol] + phosphate [cytosol]

44. 2,2-Difluorodeoxyuridine export
   2,2-Difluorodeoxyuridine [cytosol] => 2,2-Difluorodeoxyuridine [extracellular space]

45. deoxyguanosine transport in via proton symport
   Deoxyguanosine [extracellular space] + H+ [extracellular space] => Deoxyguanosine [cytosol] + H+ [cytosol]
   Genes: HMPREF9979_RS02345

46. deoxyinosine transport in via proton symport
   Deoxyinosine [extracellular space] + H+ [extracellular space] => Deoxyinosine [cytosol] + H+ [cytosol]
   Genes: HMPREF9979_RS02345

47. Deoxyribose transport via ABC system
   ATP [cytosol] + 2-deoxy-D-ribose [extracellular space] + H2O [cytosol] => ADP [cytosol] + 2-deoxy-D-ribose [cytosol] + H+ [cytosol] + phosphate [cytosol]
   Genes: HMPREF9979_RS09660 and unknown genes

48. d_Serine transport via proton symport
   H+ [extracellular space] + D-serine [extracellular space] <=> H+ [cytosol] + D-serine [cytosol]
   Genes: WP_001830761.1 or HMPREF9979_RS06065 or EQW00_RS02040 or HMPREF9979_RS06700 or HMPREF9979_RS08170

49. deoxyuridine transport in via proton symport
   Deoxyuridine [extracellular space] + H+ [extracellular space] => Deoxyuridine [cytosol] + H+ [cytosol]
   Genes: HMPREF9979_RS02345

50. D-Lactate Transport via Proton Symport
   H+ [extracellular space] + D-lactate [extracellular space] <=> H+ [cytosol] + D-lactate [cytosol]

51. ethanol reversible transport via proton symport
   Ethanol [extracellular space] + H+ [extracellular space] <=> Ethanol [cytosol] + H+ [cytosol]

52. Fucose 1-phosphate transport via phosphate antiport
   L-Fucose 1-phosphate [extracellular space] + 2 phosphate [cytosol] <=> L-Fucose 1-phosphate [cytosol] + 2 phosphate [extracellular space]
   Genes: HMPREF9979_RS00905

53. iron (II) transport via ABC system
   ATP [cytosol] + Fe2+ [extracellular space] + H2O [cytosol] => ADP [cytosol] + Fe2+ [cytosol] + H+ [cytosol] + phosphate [cytosol]
   Genes: HMPREF9979_RS05525 or (feoB or HMPREF9979_RS00825)

54. iron (III) transport via ABC system, EC 3.6.3.30
   ATP [cytosol] + Fe3+ [extracellular space] + H2O [cytosol] => ADP [cytosol] + Fe3+ [cytosol] + H+ [cytosol] + phosphate [cytosol]

55. Ferrichrome transport via ABC module
   ATP [cytosol] + Ferrichrome [extracellular space] + H2O [cytosol] => ADP [cytosol] + Ferrichrome [cytosol] + H+ [cytosol] + phosphate [cytosol]
   Genes: (HMPREF9979_RS10800 and HMPREF9979_RS10795 and (HMPREF9979_RS10785 or HMPREF9979_RS10790)) or (HMPREF9979_RS02280 and HMPREF9979_RS02275) or HMPREF9979_RS02270

56. iron (III) dicitrate transport via ABC system
   ATP [cytosol] + 2 Citrate [extracellular space] + Fe3+ [extracellular space] + H2O [cytosol] => ADP [cytosol] + 2 Citrate [cytosol] + Fe3+ [cytosol] + H+ [cytosol] + phosphate [cytosol]
   Genes: HMPREF9979_RS10130

57. formate transport in via proton symport
   Formate [extracellular space] + H+ [extracellular space] <=> Formate [cytosol] + H+ [cytosol]
   Genes: HMPREF9979_RS08085

58. D-fructose transport via PEP:Pyr PTS
   D-Fructose [extracellular space] + Phosphoenolpyruvate [cytosol] => D-Fructose 1-phosphate [cytosol] + Pyruvate [cytosol]
   Genes: HMPREF9979_RS10595 and unknown gene and HMPREF9979_RS10595 and HMPREF9979_RS10595 and HMPREF9979_RS01180

59. Glucose-6-phosphate transport via phosphate antiport
   D-Glucose 6-phosphate [extracellular space] + 2 phosphate [cytosol] => D-Glucose 6-phosphate [cytosol] + 2 phosphate [extracellular space]
   Genes: HMPREF9979_RS00905

60. Galactitol transport via PEP:Pyr PTS
   galactitol [extracellular space] + Phosphoenolpyruvate [cytosol] => Galactitol 1-phosphate [cytosol] + Pyruvate [cytosol]
   Genes: unknown genes and HMPREF9979_RS01180

61. D-glucosamine transport via PEP:Pyr PTS
   D-Glucosamine [extracellular space] + Phosphoenolpyruvate [cytosol] => D-Glucosamine 6-phosphate [cytosol] + Pyruvate [cytosol]
   Genes: HMPREF9979_RS01180 and unknown gene

62. gbbtn[c] ABC transport
   ATP [cytosol] + gamma-butyrobetaine [extracellular space] + H2O [cytosol] => ADP [cytosol] + gamma-butyrobetaine [cytosol] + H+ [cytosol] + phosphate [cytosol]
   Genes: unknown genes and HMPREF9979_RS10720

63. Glycoaldehydye reversible transport
   glycolaldehyde [extracellular space] <=> glycolaldehyde [cytosol]

64. D-gluconate transport via proton symport, reversible
   D-gluconate [extracellular space] + H+ [extracellular space] <=> D-gluconate [cytosol] + H+ [cytosol]
   Genes: HMPREF9979_RS08355

65. D-glucose transport via ABC system, EC 3.6.3.17
   ATP [cytosol] + D-glucose [extracellular space] + H2O [cytosol] => ADP [cytosol] + D-glucose [cytosol] + H+ [cytosol] + phosphate [cytosol]

66. D-glucose transport via PEP:Pyr PTS
   D-glucose [extracellular space] + Phosphoenolpyruvate [cytosol] => D-Glucose 6-phosphate [cytosol] + Pyruvate [cytosol]
   Genes: (HMPREF9979_RS00765 and (HMPREF9979_RS00285 or HMPREF9979_RS00765) and HMPREF9979_RS00765) or ((HMPREF9979_RS00765 or HMPREF9979_RS00285) and HMPREF9979_RS00765 and HMPREF9979_RS01180 and unknown gene and HMPREF9979_RS00765)

67. L-glutamate transport via ABC system, EC 3.6.3.21
   ATP [cytosol] + L-glutamate [extracellular space] + H2O [cytosol] => ADP [cytosol] + L-glutamate [cytosol] + H+ [cytosol] + phosphate [cytosol]
   Genes: HMPREF9979_RS03940

68. L-glutamate transport via proton symport, reversible
   L-glutamate [extracellular space] + H+ [extracellular space] <=> L-glutamate [cytosol] + H+ [cytosol]
   Genes: HMPREF9979_RS07990

69. Glycyl-L-asparagine transport via ABC system
   ATP [cytosol] + Glycyl-L-asparagine [extracellular space] + H2O [cytosol] => ADP [cytosol] + Glycyl-L-asparagine [cytosol] + H+ [cytosol] + phosphate [cytosol]
   Genes: HMPREF9979_RS00195 or HMPREF9979_RS00185 or HMPREF9979_RS00190 or HMPREF9979_RS05470 or HMPREF9979_RS00200

70. Glycyl-L-aspartate transport via ABC system
   ATP [cytosol] + Glycyl-L-aspartate [extracellular space] + H2O [cytosol] => ADP [cytosol] + Glycyl-L-aspartate [cytosol] + H+ [cytosol] + phosphate [cytosol]
   Genes: HMPREF9979_RS00195 or HMPREF9979_RS00185 or HMPREF9979_RS00190 or HMPREF9979_RS05470 or HMPREF9979_RS00200

71. Glycine betaine transport via ABC system
   ATP [cytosol] + glycine betaine [extracellular space] + H2O [cytosol] => ADP [cytosol] + glycine betaine [cytosol] + H+ [cytosol] + phosphate [cytosol]
   Genes: unknown genes and HMPREF9979_RS10720) or HMPREF9979_RS10720

72. Glycine betaine transport via proton symport, reversible
   glycine betaine [extracellular space] + H+ [extracellular space] <=> glycine betaine [cytosol] + H+ [cytosol]
   Genes: HMPREF9979_RS09410 or HMPREF9979_RS05215

73. glycerol-3-phosphate transport in via proton symport irreversible
   Glycerol 3-phosphate [extracellular space] + H+ [extracellular space] => Glycerol 3-phosphate [cytosol] + H+ [cytosol]
   Genes: HMPREF9979_RS08370 or glpT

74. Gly-Cys ABC transporter
   ATP [cytosol] + Gly-Cys [extracellular space] + H2O [cytosol] => ADP [cytosol] + Gly-Cys [cytosol] + H+ [cytosol] + phosphate [cytosol]
   Genes: HMPREF9979_RS00195 or HMPREF9979_RS00185 or HMPREF9979_RS00190 or HMPREF9979_RS05470 or HMPREF9979_RS00200

75. Glycerol Transport via Channel
   Glycerol [cytosol] <=> Glycerol [extracellular space]
   Genes: HMPREF9979_RS07450

76. Glycyl-L-glutamine transport via ABC system
   ATP [cytosol] + Glycyl-L-glutamine [extracellular space] + H2O [cytosol] => ADP [cytosol] + Glycyl-L-glutamine [cytosol] + H+ [cytosol] + phosphate [cytosol]
   Genes: HMPREF9979_RS00195 or HMPREF9979_RS00185 or HMPREF9979_RS00190 or HMPREF9979_RS05470 or HMPREF9979_RS00200

77. Glycyl-L-glutamate transport via ABC system
   ATP [cytosol] + Glycyl-L-glutamate [extracellular space] + H2O [cytosol] => ADP [cytosol] + Glycyl-L-glutamate [cytosol] + H+ [cytosol] + phosphate [cytosol]
   Genes: HMPREF9979_RS00195 or HMPREF9979_RS00185 or HMPREF9979_RS00190 or HMPREF9979_RS05470 or HMPREF9979_RS00200

78. Transport of Glycylleucine by the Apical Pept1 Amino Acid Transporters
   Glycylleucine [extracellular space] + H+ [extracellular space] => Glycylleucine [cytosol] + H+ [cytosol]
   Genes: HMPREF9979_RS00195 or HMPREF9979_RS00185 or HMPREF9979_RS00190 or HMPREF9979_RS05470 or HMPREF9979_RS00200

79. Glycyl-L-methionine transport via ABC system
   ATP [cytosol] + Glycyl-L-methionine [extracellular space] + H2O [cytosol] => ADP [cytosol] + Glycyl-L-methionine [cytosol] + H+ [cytosol] + phosphate [cytosol]
   Genes: HMPREF9979_RS00195 or HMPREF9979_RS00185 or HMPREF9979_RS00190 or HMPREF9979_RS05470 or HMPREF9979_RS00200

80. Glycyl-L-phenylalanine transport via ABC system
   ATP [cytosol] + Glycylphenylalanine [extracellular space] + H2O [cytosol] => ADP [cytosol] + Glycylphenylalanine [cytosol] + H+ [cytosol] + phosphate [cytosol]
   Genes: HMPREF9979_RS00195 or HMPREF9979_RS00185 or HMPREF9979_RS00190 or HMPREF9979_RS05470 or HMPREF9979_RS00200

81. Glycyl-L-proline transport via ABC system
   ATP [cytosol] + Glycylproline [extracellular space] + H2O [cytosol] => ADP [cytosol] + Glycylproline [cytosol] + H+ [cytosol] + phosphate [cytosol]
   Genes: HMPREF9979_RS00195 or HMPREF9979_RS00185 or HMPREF9979_RS00190 or HMPREF9979_RS05470 or HMPREF9979_RS00200

82. Glycyl-L-tyrosine transport via ABC system
   ATP [cytosol] + Glycyl-L-tyrosine [extracellular space] + H2O [cytosol] => ADP [cytosol] + Glycyl-L-tyrosine [cytosol] + H+ [cytosol] + phosphate [cytosol]
   Genes: HMPREF9979_RS00195 or HMPREF9979_RS00185 or HMPREF9979_RS00190 or HMPREF9979_RS05470 or HMPREF9979_RS00200

83. Glycine Reversible Transport via Proton Symport
   Glycine [extracellular space] + H+ [extracellular space] <=> Glycine [cytosol] + H+ [cytosol]
   Genes: 979215.3.1008_7.peg or 979215.3.1147_7.peg or 979215.3.705_7.peg

84. H2O Transport via Diffusion
   H2O [extracellular space] <=> H2O [cytosol]

85. Heme transport via ABC system, EC 3.6.3.41
   ATP [cytosol] + H2O [cytosol] + Protoheme [extracellular space] => ADP [cytosol] + H+ [cytosol] + Protoheme [cytosol] + phosphate [cytosol]
   Genes: HMPREF9979_RS02270 and HMPREF9979_RS02275 and HMPREF9979_RS02280

86. Mercury (Hg+2) ABC transporter
   ATP [cytosol] + H2O [cytosol] + Hg2+ [cytosol] => ADP [cytosol] + H+ [cytosol] + Hg2+ [extracellular space] + phosphate [cytosol]
   Genes: HMPREF9979_RS04380 or HMPREF9979_RS01045

87. Transport of L-Histidine by Y+ Transporter
   L-histidine [cytosol] <=> L-histidine [extracellular space]
   Genes: 979215.3.808_16.peg

88. Hydroxymethylpyrimidine transport via ABC
   4-Amino-5-hydroxymethyl-2-methylpyrimidine [extracellular space] + ATP [cytosol] + H2O [cytosol] => 4-Amino-5-hydroxymethyl-2-methylpyrimidine [cytosol] + ADP [cytosol] + H+ [cytosol] + phosphate [cytosol]
   Genes: 979215.3.2089_28.peg or 979215.3.2090_29.peg

89. L-isoleucine reversible transport via proton symport
   H+ [extracellular space] + L-isoleucine [extracellular space] <=> H+ [cytosol] + L-isoleucine [cytosol]
   Genes: HMPREF9979_RS05425 or HMPREF9979_RS09955 or HMPREF9979_RS01370

90. Transport of L-Isoleucine  via Sodium Symport
   L-isoleucine [extracellular space] + Sodium [extracellular space] => L-isoleucine [cytosol] + Sodium [cytosol]
   Genes: 979215.3.1280_27.peg or 979215.3.2060_27.peg

91. Indole-3-pyruvate decarboxylase, EC 4.1.1.43, 4.1.1.74
   H+ + Indolepyruvate <=> CO2 + indol-3-ylacetaldehyde  (cytosol)
   Genes: HMPREF9979_RS06365

92. Inosine Transport in via Proton Symport, Reversible
   H+ [extracellular space] + Inosine [extracellular space] <=> H+ [cytosol] + Inosine [cytosol]
   Genes: HMPREF9979_RS02345

93. Lactose transport via PEP:Pyr PTS, EC 2.8.3.1
   Lactose [extracellular space] + Phosphoenolpyruvate [cytosol] => Lactose 6-phosphate [cytosol] + Pyruvate [cytosol]
   Genes: HMPREF9979_RS02205 or HMPREF9979_RS02200 or HMPREF9979_RS02205

94. L-leucine reversible transport via proton symport
   H+ [extracellular space] + L-leucine [extracellular space] <=> H+ [cytosol] + L-leucine [cytosol]
   Genes: HMPREF9979_RS01370 or HMPREF9979_RS09955 or HMPREF9979_RS05425

95. Transport of L-Leucine via Sodium Symport
   L-leucine [extracellular space] + Sodium [extracellular space] => L-leucine [cytosol] + Sodium [cytosol]
   Genes: 979215.3.1280_27.peg or 979215.3.2060_27.peg

96. L-lysine transport out via proton antiport (cytoplasm to extracellular)
   H+ [extracellular space] + L-lysine [cytosol] => H+ [cytosol] + L-lysine [extracellular space]
   Genes: HMPREF9979_RS11260

97. L-Lactate Reversible Transport via Proton Symport
   H+ [extracellular space] + L-lactate [extracellular space] <=> H+ [cytosol] + L-lactate [cytosol]
   Genes: EQW00_RS02930 or HMPREF9979_RS07915

98. na1[c]/malate symporter
   L-malate [extracellular space] + Sodium [extracellular space] <=> L-malate [cytosol] + Sodium [cytosol]
   Genes: HMPREF9979_RS05250

99. L-malate reversible transport via proton symport
   H+ [extracellular space] + L-malate [extracellular space] <=> H+ [cytosol] + L-malate [cytosol]
   Genes: HMPREF9979_RS05250

100. maltose transport via ABC system, EC 3.6.3.19
   ATP [cytosol] + H2O [cytosol] + Maltose [extracellular space] => ADP [cytosol] + H+ [cytosol] + Maltose [cytosol] + phosphate [cytosol]

101. maltose transport via PEP:Pyr PTS
   Maltose [extracellular space] + Phosphoenolpyruvate [cytosol] => Maltose 6-phosphate [cytosol] + Pyruvate [cytosol]
   Genes: HMPREF9979_RS01180 and unknown genes

102. Mannose-6-phosphate transport via phosphate antiport
   D-Mannose 6-phosphate [extracellular space] + 2 phosphate [cytosol] => D-Mannose 6-phosphate [cytosol] + 2 phosphate [extracellular space]
   Genes: HMPREF9979_RS00905

103. mannose transport via ABC transporter
   ATP [cytosol] + H2O [cytosol] + D-Mannose [extracellular space] => ADP [cytosol] + H+ [cytosol] + D-Mannose [cytosol] + phosphate [cytosol]

104. D-mannose transport via PEP:Pyr PTS
   D-Mannose [extracellular space] + Phosphoenolpyruvate [cytosol] => D-Mannose 6-phosphate [cytosol] + Pyruvate [cytosol]
   Genes: HMPREF9979_RS06295 and HMPREF9979_RS06295 and HMPREF9979_RS01180 and unknown gene and HMPREF9979_RS06295

105. L-methionyl-L-alanine transport via ABC system
   ATP [cytosol] + H2O [cytosol] + L-methionyl-L-alanine [extracellular space] => ADP [cytosol] + H+ [cytosol] + L-methionyl-L-alanine [cytosol] + phosphate [cytosol]
   Genes: HMPREF9979_RS00195 or HMPREF9979_RS00185 or HMPREF9979_RS00190 or HMPREF9979_RS05470 or HMPREF9979_RS00200

106. D-methionine transport via ABC system
   ATP [cytosol] + H2O [cytosol] + D-Methionine [extracellular space] => ADP [cytosol] + H+ [cytosol] + D-Methionine [cytosol] + phosphate [cytosol]
   Genes: (WP_001831988.1 or WP_001829383.1 or HMPREF9979_RS01875 or HMPREF9979_RS02945) and (HMPREF9979_RS02940 or HMPREF9979_RS01880) and unknown gene

107. L-methionine S-oxide transport via ABC system
   ATP [cytosol] + H2O [cytosol] + L-Methionine Sulfoxide [extracellular space] => ADP [cytosol] + H+ [cytosol] + L-Methionine Sulfoxide [cytosol] + phosphate [cytosol]
   Genes: unknown gene and (HMPREF9979_RS01880 or HMPREF9979_RS02940) and (HMPREF9979_RS02945 or WP_001831988.1 or HMPREF9979_RS01875 or WP_001829383.1)

108. L-methionine R-oxide transport via ABC system
   ATP [cytosol] + H2O [cytosol] + L-methionine-R-sulfoxide [extracellular space] => ADP [cytosol] + H+ [cytosol] + L-methionine-R-sulfoxide [cytosol] + phosphate [cytosol]
   Genes: unknown gene and (HMPREF9979_RS02940 or HMPREF9979_RS01880) and (HMPREF9979_RS02945 or WP_001829383.1 or HMPREF9979_RS01875 or WP_001831988.1)

109. L-methionine transport via ABC system
   ATP [cytosol] + H2O [cytosol] + L-methionine [extracellular space] => ADP [cytosol] + H+ [cytosol] + L-methionine [cytosol] + phosphate [cytosol]
   Genes: 979215.3.1742_25.peg or 979215.3.1957_23.peg or 979215.3.1958_24.peg or 979215.3.1959_25.peg

110. L-methionine reversible transport via proton symport
   H+ [extracellular space] + L-methionine [extracellular space] <=> H+ [cytosol] + L-methionine [cytosol]
   Genes: 979215.3.799.peg

111. Menaquinone Secretion/ Uptake (Menaquinone 8)
   Menaquinone 8 [cytosol] <=> Menaquinone 8 [extracellular space]

112. mannitol transport via PEP:Pyr PTS
   D-Mannitol [extracellular space] + Phosphoenolpyruvate [cytosol] => D-Mannitol 1-phosphate [cytosol] + Pyruvate [cytosol]
   Genes: HMPREF9979_RS01180 and unknown genes

113. manganese transport via ABC system, EC 3.6.3.35
   ATP [cytosol] + H2O [cytosol] + Mn2+ [extracellular space] => ADP [cytosol] + H+ [cytosol] + Mn2+ [cytosol] + phosphate [cytosol]
   Genes: (HMPREF9979_RS00395 or HMPREF9979_RS10030) and (HMPREF9979_RS00390 or HMPREF9979_RS10035) and unknown gene and (HMPREF9979_RS00400 or HMPREF9979_RS10025)

114. manganese transport in via proton symport
   H+ [extracellular space] + Mn2+ [extracellular space] => H+ [cytosol] + Mn2+ [cytosol]
   Genes: HMPREF9979_RS01075

115. Menaquinone 7 secretion
   Menaquinone 7 [cytosol] => Menaquinone 7 [extracellular space]

116. Nicotinic acid transport by proton symport reversible
   H+ [cytosol] + Nicotinate [cytosol] <=> H+ [extracellular space] + Nicotinate [extracellular space]

117. sodium transport out via proton antiport
   H+ [extracellular space] + Sodium [cytosol] => H+ [cytosol] + Sodium [extracellular space]
   Genes: (HMPREF9979_RS11625 or HMPREF9979_RS10040) or ((HMPREF9979_RS07590 or nhaC) and (HMPREF9979_RS10040 or HMPREF9979_RS11625))

118. Transport of Ammonium ion, EC 3.2.1.18
   Ammonium [extracellular space] <=> Ammonium [cytosol]

119. nitrate transport in via nitrite antiport
   Nitrite [cytosol] + Nitrate [extracellular space] => Nitrite [extracellular space] + Nitrate [cytosol]
   Genes: 979215.3.738_9.peg

120. O2 transport in via diffusion
   O2 [extracellular space] => O2 [cytosol]

121. Oxalate secretion by diffusion
   oxalate(2-) [cytosol] => oxalate(2-) [extracellular space]

122. Lead (Pb+2) ABC transporter
   ATP [cytosol] + H2O [cytosol] + Lead [cytosol] => ADP [cytosol] + H+ [cytosol] + Lead [extracellular space] + phosphate [cytosol]
   Genes: HMPREF9979_RS01045 or HMPREF9979_RS04380

123. pimelate transport via diffusion, reversible
   Pimelate [extracellular space] <=> Pimelate [cytosol]

124. phosphate transport via ABC system, EC 3.6.3.27
   ATP [cytosol] + H2O [cytosol] + phosphate [extracellular space] => ADP [cytosol] + H+ [cytosol] + 2 phosphate [cytosol]
   Genes: HMPREF9979_RS01485 and HMPREF9979_RS01470 and HMPREF9979_RS01475 and HMPREF9979_RS01480

125. Transport of Orthophosphate, EC 3.2.1.18
   H+ [extracellular space] + phosphate [extracellular space] <=> H+ [cytosol] + phosphate [cytosol]
   Genes: HMPREF9979_RS09910

126. Pantothenate sodium symporter
   Sodium [extracellular space] + (R)-Pantothenate [extracellular space] => Sodium [cytosol] + (R)-Pantothenate [cytosol]
   Genes: 979215.3.1399_1.peg

127. Diphosphate export via proton symport
   H+ [cytosol] + Diphosphate [cytosol] => H+ [extracellular space] + Diphosphate [extracellular space]
   Genes: HMPREF9979_RS09910

128. proline transporter
   Sodium [extracellular space] + L-proline [extracellular space] <=> Sodium [cytosol] + L-proline [cytosol]
   Genes: HMPREF9979_RS04830

129. Putrescine-ABC transport, EC 3.6.3.31
   ATP [cytosol] + H2O [cytosol] + Putrescine [extracellular space] => ADP [cytosol] + H+ [cytosol] + phosphate [cytosol] + Putrescine [cytosol]
   Genes: unknown genes and HMPREF9979_RS01105 and HMPREF9979_RS01095 and HMPREF9979_RS01090 and HMPREF9979_RS01100

130. Pyridoxal transport via ECF transporter
   ATP [cytosol] + H2O [cytosol] + Pyridoxal [extracellular space] => ADP [cytosol] + H+ [cytosol] + phosphate [cytosol] + Pyridoxal [cytosol]

131. riboflavin transport in via proton symport reversible
   H+ [extracellular space] + Riboflavin [extracellular space] <=> H+ [cytosol] + Riboflavin [cytosol]
   Genes: HMPREF9979_RS09130

132. salicin transport via PEP:Pyr PTS
   Phosphoenolpyruvate [cytosol] + Salicin [extracellular space] => Pyruvate [cytosol] + Salicin 6-phosphate [cytosol]
   Genes: unknown genes and HMPREF9979_RS01180 and unknown gene

133. D sorbitol transport via PEPPyr PTS
   Phosphoenolpyruvate [cytosol] + D-glucitol [extracellular space] => Pyruvate [cytosol] + D-Sorbitol 6-phosphate [cytosol]
   Genes: unknown genes and HMPREF9979_RS01180

134. L-serine reversible transport via proton symport
   H+ [extracellular space] + L-serine [extracellular space] <=> H+ [cytosol] + L-serine [cytosol]
   Genes: WP_001830761.1 or HMPREF9979_RS06065 or HMPREF9979_RS06700 or EQW00_RS02040 or HMPREF9979_RS08170

135. Siroheme transport via ABC system
   ATP [cytosol] + H2O [cytosol] + Siroheme [extracellular space] => ADP [cytosol] + H+ [cytosol] + phosphate [cytosol] + Siroheme [cytosol]

136. sulfate transport in via proton symport
   H+ [extracellular space] + sulfate [extracellular space] <=> H+ [cytosol] + sulfate [cytosol]
   Genes: HMPREF9979_RS00100 or EQW00_RS12235

137. spermidine transport via ABC system, EC 3.6.3.31
   ATP [cytosol] + H2O [cytosol] + Spermidine [extracellular space] => ADP [cytosol] + H+ [cytosol] + phosphate [cytosol] + Spermidine [cytosol]
   Genes: HMPREF9979_RS01095 and HMPREF9979_RS01090 and HMPREF9979_RS01100 and unknown genes and HMPREF9979_RS01105

138. succinate transport via proton symport
   H+ [extracellular space] + Succinate [extracellular space] <=> H+ [cytosol] + Succinate [cytosol]

139. sucrose transport via PEP:Pyr PTS, EC 2.7.1.69
   Phosphoenolpyruvate [cytosol] + Sucrose [extracellular space] => Pyruvate [cytosol] + Sucrose 6-phosphate [cytosol]
   Genes: unknown gene and HMPREF9979_RS01180 and HMPREF9979_RS07965 and HMPREF9979_RS07965

140. Thymidine Transport in via Proton Symport Reversible
   H+ [extracellular space] + Thymidine [extracellular space] <=> H+ [cytosol] + Thymidine [cytosol]
   Genes: HMPREF9979_RS02345

141. thiamine transport via ABC system
   ATP [cytosol] + H2O [cytosol] + Thiamin [extracellular space] => ADP [cytosol] + H+ [cytosol] + phosphate [cytosol] + Thiamin [cytosol]
   Genes: 979215.3.1314_23.peg

142. L-threonine reversible transport via proton symport
   H+ [extracellular space] + L-threonine [extracellular space] <=> H+ [cytosol] + L-threonine [cytosol]

143. trehalose transport via PEP:Pyr PTS, EC 2.7.1.69
   Phosphoenolpyruvate [cytosol] + Trehalose [extracellular space] => Pyruvate [cytosol] + alpha,alpha-Trehalose 6-phosphate [cytosol]
   Genes: unknown genes and HMPREF9979_RS01180 and unknown gene

144. uracil transport in via proton symport
   H+ [extracellular space] + uracil [extracellular space] => H+ [cytosol] + uracil [cytosol]
   Genes: EQW00_RS08245 or HMPREF9979_RS06965

145. Urea Transport via Facilitate Diffusion
   Urea [extracellular space] <=> Urea [cytosol]
   Genes: HMPREF9979_RS00605

146. Uridine Transport in via Proton Symport Reversible
   H+ [extracellular space] + Uridine [extracellular space] <=> H+ [cytosol] + Uridine [cytosol]
   Genes: HMPREF9979_RS02345

147. L-valine reversible transport via proton symport
   H+ [extracellular space] + L-valine [extracellular space] <=> H+ [cytosol] + L-valine [cytosol]
   Genes: HMPREF9979_RS09955 or HMPREF9979_RS05425 or HMPREF9979_RS01370

148. L-Valine Transport in via Sodium Symport
   Sodium [extracellular space] + L-valine [extracellular space] => Sodium [cytosol] + L-valine [cytosol]
   Genes: 979215.3.1280_27.peg or 979215.3.2060_27.peg

149. xanthine transport in via proton symport
   H+ [extracellular space] + Xanthine [extracellular space] => H+ [cytosol] + Xanthine [cytosol]
   Genes: 979215.3.1770.peg

150. zinc transport via ABC system, EC 3.6.3.5
   ATP [cytosol] + H2O [cytosol] + Zinc [extracellular space] => ADP [cytosol] + H+ [cytosol] + phosphate [cytosol] + Zinc [cytosol]
   Genes: HMPREF9979_RS08810 and (HMPREF9979_RS05515 or HMPREF9979_RS09740) and HMPREF9979_RS08805

151. Major Facilitator (Mfs) Tcdb:2.A.18.6.3
   L-glutamate [extracellular space] + Sodium [extracellular space] => L-glutamate [cytosol] + Sodium [cytosol]
   Genes: HMPREF9979_RS07820

152. Y+Lat2 Utilized Transport
   L-arginine [extracellular space] + Ornithine [cytosol] <=> L-arginine [cytosol] + Ornithine [extracellular space]
   Genes: 979215.3.1086.peg or 979215.3.1290.peg or 979215.3.1480.peg

153. Major Facilitator(MFS) TCDB:2.A.1.14.6
   Chloride [extracellular space] <=> Chloride [cytosol]

154. 7-Aminoclonazepam transport, reversible, hypothetical reaction
   7-Aminoclonazepam [extracellular space] <=> 7-Aminoclonazepam [cytosol]

155. 7-Amino Nitrozepam transport, reversible, hypothetical reaction
   7-Amino Nitrozepam [extracellular space] <=> 7-Amino Nitrozepam [cytosol]

156. Chloramphenicol transport, reversible, hypothetical reaction
   Chloramphenicol [extracellular space] <=> Chloramphenicol [cytosol]

157. Clonazepam transport, reversible, hypothetical reaction
   Clonazepam [extracellular space] <=> Clonazepam [cytosol]

158. Nitrosochloramphenicol transport, reversible, hypothetical reaction
   Nitrosochloramphenicol [extracellular space] <=> Nitrosochloramphenicol [cytosol]

159. Nitrazepam transport, reversible, hypothetical reaction
   Nitrazepam, Benzalin, Neozepam [extracellular space] <=> Nitrazepam, Benzalin, Neozepam [cytosol]

160. Copper transport via ABC system, EC 3.6.3.4
   ATP [cytosol] + Cu2+ [extracellular space] + H2O [cytosol] => ADP [cytosol] + Cu2+ [cytosol] + H+ [cytosol] + phosphate [cytosol]
   Genes: HMPREF9979_RS00850 or HMPREF9979_RS04380 or HMPREF9979_RS01045 or WP_002501961.1

161. Copper export via ATPase, EC 3.6.3, 3.6.3.4
   ATP [cytosol] + Cu2+ [cytosol] + H2O [cytosol] => ADP [cytosol] + Cu2+ [extracellular space] + H+ [cytosol] + phosphate [cytosol]
   Genes: HMPREF9979_RS00850 or HMPREF9979_RS04380 or HMPREF9979_RS01045 or WP_002501961.1

162. Folate Transport by ABCa11
   ATP [cytosol] + Folate [cytosol] + H2O [cytosol] => ADP [cytosol] + Folate [extracellular space] + H+ [cytosol] + phosphate [cytosol]
   Genes: 979215.3.1905_26.peg or 979215.3.1906_27.peg or 979215.3.1907_27.peg

163. Folate transport via ECF transporter
   ATP [cytosol] + Folate [extracellular space] + H2O [cytosol] => ADP [cytosol] + Folate [cytosol] + H+ [cytosol] + phosphate [cytosol]

164. potassium transport via uniport reversible (facilitated diffusion)
   potassium [extracellular space] <=> potassium [cytosol]

165. potassium proton antiporter irreversible
   H+ [extracellular space] + potassium [cytosol] => H+ [cytosol] + potassium [extracellular space]
   Genes: HMPREF9979_RS01160

166. ammonium transport out via K+ antiport
   potassium [cytosol] + Ammonium [extracellular space] => potassium [extracellular space] + Ammonium [cytosol]
   Genes: HMPREF9979_RS04610

167. magnesium transport via ABC system, EC 3.6.3.2
   ATP [cytosol] + H2O [cytosol] + magnesium [extracellular space] => ADP [cytosol] + H+ [cytosol] + magnesium [cytosol] + phosphate [cytosol]

168. magnesium transport in/out via permease (no H+)
   magnesium [cytosol] <=> magnesium [extracellular space]
   Genes: WP_002484738.1 or (HMPREF9979_RS07960 or HMPREF9979_RS07830)

169. D-ribose transport out via ABC system
   ATP [cytosol] + H2O [cytosol] + D-ribose [cytosol] => ADP [cytosol] + H+ [cytosol] + phosphate [cytosol] + D-ribose [extracellular space]
   Genes: unknown genes and HMPREF9979_RS09660

170. D-ribose transport via ABC system, EC 3.6.3.17
   ATP [cytosol] + H2O [cytosol] + D-ribose [extracellular space] => ADP [cytosol] + H+ [cytosol] + phosphate [cytosol] + D-ribose [cytosol]
   Genes: unknown genes and HMPREF9979_RS09660 and unknown gene) or HMPREF9979_RS09655